Caccovivens_sp930990975_corn_gapFilled_adapted (ParkinsonLab/Chicken_microbiome), a genome-scale metabolic model of an organism or community that the file does not name: subsystems with one or two reactions (part 2 of 2)
The model file names no subsystems; reactions are grouped by the subsystem or pathway that their identifiers have in BiGG, VMH, KEGG or MetaCyc, so a group may be only a fragment of its pathway.

1. 5,10-methylenetetrahydrofolate:NADP+ oxidoreductase, EC 1.5.1.5
   NADP + 5-10-Methylenetetrahydrofolate <-> NADPH + 5-10-Methenyltetrahydrofolate  (cytosol)
   Genes: k141_28_23750_22935
2. 5,10-Methenyltetrahydrofolate 5-hydrolase(decyclizing), EC 3.5.4.9
   H2O + 5-10-Methenyltetrahydrofolate <-> H+ + 10-Formyltetrahydrofolate  (cytosol)
   Genes: k141_28_23750_22935
Subsystem: formaldehyde oxidation VII (THF pathway)

1. 4-hydroxybenzaldehyde:NAD+ oxidoreductase, EC 1.2.1.28
   H2O + NAD + p-Hydroxybenzaldehyde <-> 2 H+ + NADH + 4-Hydroxybenzoate  (cytosol)
   Genes: k141_60_67386_66049
2. 3-hydroxybenzaldehyde:NAD+ oxidoreductase, EC 1.2.1.28
   H2O + NAD + 3-Hydroxybenzaldehyde <-> 2 H+ + NADH + 3-Hydroxybenzoate  (cytosol)
   Genes: k141_60_67386_66049
Subsystem: 4-hydroxymandelate degradation

1. Benzaldehyde:NAD+ oxidoreductase, EC 1.2.1.28
   H2O + NAD + Benzaldehyde <-> 2 H+ + NADH + Benzoate  (cytosol)
   Genes: k141_60_67386_66049
2. 3,4-Dihydroxyphenylacetaldehyde:NAD+ oxidoreductase, EC 1.2.1.3, 1.1.1.70
   H2O + NAD + Protocatechuatealdehyde <-> 2 H+ + NADH + Homoprotocatechuate  (cytosol)
   Genes: k141_60_67386_66049
Subsystem: 4-nitrotoluene degradation I

1. Benzaldehyde:NAD+ oxidoreductase, EC 1.2.1.28
   H2O + NAD + Benzaldehyde <-> 2 H+ + NADH + Benzoate  (cytosol)
   Genes: k141_60_67386_66049
2. 3,4-Dihydroxyphenylacetaldehyde:NAD+ oxidoreductase, EC 1.2.1.3, 1.1.1.70
   H2O + NAD + Protocatechuatealdehyde <-> 2 H+ + NADH + Homoprotocatechuate  (cytosol)
   Genes: k141_60_67386_66049
Subsystem: p-cymene degradation to p-cumate

1. Benzaldehyde:NAD+ oxidoreductase, EC 1.2.1.28
   H2O + NAD + Benzaldehyde <-> 2 H+ + NADH + Benzoate  (cytosol)
   Genes: k141_60_67386_66049
2. 3,4-Dihydroxyphenylacetaldehyde:NAD+ oxidoreductase, EC 1.2.1.3, 1.1.1.70
   H2O + NAD + Protocatechuatealdehyde <-> 2 H+ + NADH + Homoprotocatechuate  (cytosol)
   Genes: k141_60_67386_66049
Subsystem: (-)-dehydrodiconiferyl alcohol degradation

1. L-Threonine:NAD+ oxidoreductase, EC 1.1.1.103
   NAD + L-Threonine -> H+ + NADH + L-2-Amino-acetoacetate  (cytosol)
   Genes: k141_60_68542_67394
Subsystem: aminopropanol phosphate biosynthesis II

1. L-Threonine:NAD+ oxidoreductase, EC 1.1.1.103
   NAD + L-Threonine -> H+ + NADH + L-2-Amino-acetoacetate  (cytosol)
   Genes: k141_60_68542_67394
Subsystem: L-threonine degradation III (to methylglyoxal)

1. L-Threonine:NAD+ oxidoreductase, EC 1.1.1.103
   NAD + L-Threonine -> H+ + NADH + L-2-Amino-acetoacetate  (cytosol)
   Genes: k141_60_68542_67394
Subsystem: L-threonine degradation II

1. 2-Phospho-D-glycerate 2,3-phosphomutase, EC 5.4.2.12
   2-Phospho-D-glycerate <-> 3-Phosphoglycerate  (cytosol)
   Genes: k141_61_66844_65363
Subsystem: formaldehyde assimilation I (serine pathway)

1. 2-Phospho-D-glycerate 2,3-phosphomutase, EC 5.4.2.12
   2-Phospho-D-glycerate <-> 3-Phosphoglycerate  (cytosol)
   Genes: k141_61_66844_65363
Subsystem: Entner-Doudoroff pathway III (semi-phosphorylative)

1. 2-Phospho-D-glycerate 2,3-phosphomutase, EC 5.4.2.12
   2-Phospho-D-glycerate <-> 3-Phosphoglycerate  (cytosol)
   Genes: k141_61_66844_65363
Subsystem: photorespiration II

1. ATP:dAMP phosphotransferase, EC 2.7.4.3
   ATP + H+ + dAMP <-> ADP + dADP  (cytosol)
   Genes: k141_36_20182_20802
Subsystem: purine deoxyribonucleosides salvage

1. 5,10-Methenyltetrahydrofolate 5-hydrolase(decyclizing), EC 3.5.4.9
   H2O + 5-10-Methenyltetrahydrofolate <-> H+ + 10-Formyltetrahydrofolate  (cytosol)
   Genes: k141_28_23750_22935
Subsystem: tetrahydrofolate salvage from 5,10-methenyltetrahydrofolate

1. Nicotinate D-ribonucleotide:diphosphate phosphoribosyltransferase, EC 6.3.4.21, 2.4.2.11
   PRPP + Niacin -> PPi + Nicotinate ribonucleotide  (cytosol)
   Genes: k141_51_18855_17452
2. nicotinic acid mononucleotide pyrophosphorylase, EC 6.3.4.21, 2.4.2.11
   H2O + ATP + PRPP + Niacin -> ADP + Phosphate + H+ + PPi + Nicotinate ribonucleotide  (cytosol)
   Genes: k141_51_18855_17452
Subsystem: NAD salvage pathway I (PNC VI cycle)

1. D-erythrose 4-phosphate:NAD+ oxidoreductase, EC 1.2.1.72
   H2O + NAD + D-Erythrose4-phosphate <-> 2 H+ + NADH + 4-Phosphoerythronate  (cytosol)
   Genes: k141_57_6670_5672
2. 1-Deoxy-D-xylulose-5-phosphate pyruvate-lyase (carboxylating), EC 2.2.1.7, 4.1.3.37
   H+ + Pyruvate + Glyceraldehyde3-phosphate -> CO2 + 1-deoxy-D-xylulose5-phosphate  (cytosol)
   Genes: k141_42_35095_33365
Subsystem: pyridoxal 5'-phosphate biosynthesis I

1. Propane-1,3-diol:NAD+ 1-oxidoreductase, EC 1.1.1.202
   H+ + NADH + Propanal <-> NAD + Optal  (cytosol)
   Genes: k141_60_68542_67394
2. propane-1,3-diol:NAD+ 1-oxidoreductase, EC 1.1.1.202
   NAD + 1,3-Propanediol <-> H+ + NADH + 3-Hydroxypropanal  (cytosol)
   Genes: k141_60_68542_67394
Subsystem: glycerol degradation III

1. Propane-1,2-diol:NAD+ 1-oxidoreductase, EC 1.1.1.21, 1.1.1.139
   NADP + 1,2-Propanediol <-> H+ + NADPH + Lactaldehyde  (cytosol)
   Genes: k141_30_12896_12036
2. Propane-1,2-diol:NAD+ 1-oxidoreductase, EC 1.1.1.21, 1.1.1.139
   NADP + (2S)-propane-1,2-diol <-> H+ + NADPH + L-Lactaldehyde  (cytosol)
   Genes: k141_30_12896_12036
Subsystem: 1,2-propanediol biosynthesis from lactate (engineered)

1. 2,3,4,5-Tetrahydrodipicolinate:NAD+ oxidoreductase, EC 1.17.1.8, 1.3.1.26
   H+ + NADH + (2S,4S)-4-Hydroxy-2,3,4,5-tetrahydrodipicolinate -> H2O + NAD + tetrahydrodipicolinate  (cytosol)
   Genes: k141_59_13338_14408
2. 2,3,4,5-Tetrahydrodipicolinate:NADP+ oxidoreductase, EC 1.17.1.8, 1.3.1.26
   H+ + NADPH + (2S,4S)-4-Hydroxy-2,3,4,5-tetrahydrodipicolinate -> H2O + NADP + tetrahydrodipicolinate  (cytosol)
   Genes: k141_59_13338_14408
Subsystem: L-lysine biosynthesis II

1. 2,3,4,5-Tetrahydrodipicolinate:NAD+ oxidoreductase, EC 1.17.1.8, 1.3.1.26
   H+ + NADH + (2S,4S)-4-Hydroxy-2,3,4,5-tetrahydrodipicolinate -> H2O + NAD + tetrahydrodipicolinate  (cytosol)
   Genes: k141_59_13338_14408
2. 2,3,4,5-Tetrahydrodipicolinate:NADP+ oxidoreductase, EC 1.17.1.8, 1.3.1.26
   H+ + NADPH + (2S,4S)-4-Hydroxy-2,3,4,5-tetrahydrodipicolinate -> H2O + NADP + tetrahydrodipicolinate  (cytosol)
   Genes: k141_59_13338_14408
Subsystem: L-lysine biosynthesis III

1. 2,3,4,5-Tetrahydrodipicolinate:NAD+ oxidoreductase, EC 1.17.1.8, 1.3.1.26
   H+ + NADH + (2S,4S)-4-Hydroxy-2,3,4,5-tetrahydrodipicolinate -> H2O + NAD + tetrahydrodipicolinate  (cytosol)
   Genes: k141_59_13338_14408
2. 2,3,4,5-Tetrahydrodipicolinate:NADP+ oxidoreductase, EC 1.17.1.8, 1.3.1.26
   H+ + NADPH + (2S,4S)-4-Hydroxy-2,3,4,5-tetrahydrodipicolinate -> H2O + NADP + tetrahydrodipicolinate  (cytosol)
   Genes: k141_59_13338_14408
Subsystem: L-lysine biosynthesis VI

1. 1-Deoxy-D-xylulose-5-phosphate pyruvate-lyase (carboxylating), EC 2.2.1.7, 4.1.3.37
   H+ + Pyruvate + Glyceraldehyde3-phosphate -> CO2 + 1-deoxy-D-xylulose5-phosphate  (cytosol)
   Genes: k141_42_35095_33365
Subsystem: methylerythritol phosphate pathway I

1. 1-Deoxy-D-xylulose-5-phosphate pyruvate-lyase (carboxylating), EC 2.2.1.7, 4.1.3.37
   H+ + Pyruvate + Glyceraldehyde3-phosphate -> CO2 + 1-deoxy-D-xylulose5-phosphate  (cytosol)
   Genes: k141_42_35095_33365
Subsystem: methylerythritol phosphate pathway II

1. Na(+)-transporting ATPase, EC 3.6.3.7, 7.2.2.1, 7.2.2.3
   H2O [cytosol] + ATP [cytosol] + Na+ [cytosol] -> ADP [cytosol] + Phosphate [cytosol] + H+ [cytosol] + Na+ [extracellular space]
   Genes: k141_48_41205_38632 or k141_51_26850_24304
Subsystem: Transport, chloroplast

1. pyruvate ferredoxin oxidoreductase, EC 1.2.7.1
   H+ + Acetyl-CoA + CO2 + 2 Reducedferredoxin <-> CoA + Pyruvate + 2 Oxidizedferredoxin  (cytosol)
   Genes: k141_46_14845_17970
Subsystem: pyruvate fermentation to butanoate

1. pyruvate ferredoxin oxidoreductase, EC 1.2.7.1
   H+ + Acetyl-CoA + CO2 + 2 Reducedferredoxin <-> CoA + Pyruvate + 2 Oxidizedferredoxin  (cytosol)
   Genes: k141_46_14845_17970
Subsystem: reductive TCA cycle I

1. pyruvate ferredoxin oxidoreductase, EC 1.2.7.1
   H+ + Acetyl-CoA + CO2 + 2 Reducedferredoxin <-> CoA + Pyruvate + 2 Oxidizedferredoxin  (cytosol)
   Genes: k141_46_14845_17970
Subsystem: incomplete reductive TCA cycle

1. pyruvate ferredoxin oxidoreductase, EC 1.2.7.1
   H+ + Acetyl-CoA + CO2 + 2 Reducedferredoxin <-> CoA + Pyruvate + 2 Oxidizedferredoxin  (cytosol)
   Genes: k141_46_14845_17970
Subsystem: reductive TCA cycle II

1. pyruvate ferredoxin oxidoreductase, EC 1.2.7.1
   H+ + Acetyl-CoA + CO2 + 2 Reducedferredoxin <-> CoA + Pyruvate + 2 Oxidizedferredoxin  (cytosol)
   Genes: k141_46_14845_17970
Subsystem: pyruvate fermentation to acetone

1. pyruvate ferredoxin oxidoreductase, EC 1.2.7.1
   H+ + Acetyl-CoA + CO2 + 2 Reducedferredoxin <-> CoA + Pyruvate + 2 Oxidizedferredoxin  (cytosol)
   Genes: k141_46_14845_17970
Subsystem: pyruvate fermentation to hexanol (engineered)

1. pyruvate ferredoxin oxidoreductase, EC 1.2.7.1
   H+ + Acetyl-CoA + CO2 + 2 Reducedferredoxin <-> CoA + Pyruvate + 2 Oxidizedferredoxin  (cytosol)
   Genes: k141_46_14845_17970
Subsystem: isopropanol biosynthesis (engineered)

1. pyruvate ferredoxin oxidoreductase, EC 1.2.7.1
   H+ + Acetyl-CoA + CO2 + 2 Reducedferredoxin <-> CoA + Pyruvate + 2 Oxidizedferredoxin  (cytosol)
   Genes: k141_46_14845_17970
Subsystem: PWY-8189

1. pyruvate ferredoxin oxidoreductase, EC 1.2.7.1
   H+ + Acetyl-CoA + CO2 + 2 Reducedferredoxin <-> CoA + Pyruvate + 2 Oxidizedferredoxin  (cytosol)
   Genes: k141_46_14845_17970
Subsystem: PWY-8275

1. pyruvate ferredoxin oxidoreductase, EC 1.2.7.1
   H+ + Acetyl-CoA + CO2 + 2 Reducedferredoxin <-> CoA + Pyruvate + 2 Oxidizedferredoxin  (cytosol)
   Genes: k141_46_14845_17970
Subsystem: PYR-ACCOA-FROX

1. L-Serine:tRNA(Ser) ligase (AMP-forming), EC 6.1.1.11
   ATP + L-Serine + tRNA(Ser) <-> 2 H+ + AMP + PPi + L-Seryl-tRNA(Ser)  (cytosol)
   Genes: k141_40_6705_5431
Subsystem: L-selenocysteine biosynthesis I (bacteria)

1. tRNA-guanine:queuine tRNA-ribosyltransferase, EC 2.4.2.29
   Base Q + tRNA guanine <-> H+ + Guanine + tRNA queuine  (cytosol)
   Genes: k141_44_4338_3238
Subsystem: queuosine biosynthesis

1. tRNA-guanine:queuine tRNA-ribosyltransferase, EC 2.4.2.29
   Base Q + tRNA guanine <-> H+ + Guanine + tRNA queuine  (cytosol)
   Genes: k141_44_4338_3238
Subsystem: queuosine biosynthesis III (queuosine salvage)

1. L-Glutamate:tRNA(Glu) ligase (AMP-forming), EC 6.1.1.24
   ATP + L-Glutamate + tRNA-Glu -> H+ + AMP + PPi + L-Glutamyl-tRNA-Glu  (cytosol)
   Genes: k141_48_43742_42201
Subsystem: tetrapyrrole biosynthesis I (from glutamate)

1. L-Glutamate:tRNA(Glu) ligase (AMP-forming), EC 6.1.1.24
   ATP + L-Glutamate + tRNA-Glu -> H+ + AMP + PPi + L-Glutamyl-tRNA-Glu  (cytosol)
   Genes: k141_48_43742_42201
Subsystem: glutaminyl-tRNAgln biosynthesis via transamidation

1. calcium transport via ABC system, EC 3.6.3.-
   H2O [cytosol] + ATP [cytosol] + Ca2+ [extracellular space] -> ADP [cytosol] + Phosphate [cytosol] + H+ [cytosol] + Ca2+ [cytosol]
   Genes: k141_48_41205_38632 or k141_51_26802_24274
Subsystem: Oxidative Phosphorylation

1. BAI3OXO-OXRED-RXN, EC 1.3.1.115
   NAD + 3-dehydrocholoyl-CoA -> H+ + NADH + 3-dehydro-delta4-choloyl-CoA  (cytosol)
   Genes: k141_24_2462_486 or k141_39_229_2202
2. 3-oxocholoyl-CoA 4-desaturase, EC 1.3.1.115
   NAD + 3-dehydrochenodeoxycholoyl-CoA <-> H+ + NADH + 7alpha-hydroxy-3-oxochol-4-en-24-oyl-CoA  (cytosol)
   Genes: k141_24_2462_486 or k141_39_229_2202
Subsystem: bile acid 7alpha-dehydroxylation

1. BAI3OXO-OXRED-RXN, EC 1.3.1.115
   NAD + 3-dehydrocholoyl-CoA -> H+ + NADH + 3-dehydro-delta4-choloyl-CoA  (cytosol)
   Genes: k141_24_2462_486 or k141_39_229_2202
2. 3-oxocholoyl-CoA 4-desaturase, EC 1.3.1.115
   NAD + 3-dehydrochenodeoxycholoyl-CoA <-> H+ + NADH + 7alpha-hydroxy-3-oxochol-4-en-24-oyl-CoA  (cytosol)
   Genes: k141_24_2462_486 or k141_39_229_2202
Subsystem: BAI-PWY

1. RXN-9787, EC 2.8.1.7
   L-Cysteine + a [ThiI sulfur-carrier protein]-L-cysteine -> L-Alanine + a ThiI persulfide  (cytosol)
   Genes: k141_40_14408_13347 or k141_65_73766_74920
2. RXN-9788, EC 2.8.1.7
   2 Reducedferredoxin + a ThiI persulfide + Adenylated-ThiS-Proteins -> AMP + 2 Oxidizedferredoxin + a [ThiI sulfur-carrier protein]-L-cysteine + C-terminal Gly-NH-CH(2)-C(O)SH residue  (cytosol)
   Genes: k141_40_14408_13347 or k141_65_73766_74920
Subsystem: L-alanine biosynthesis III

1. RXN-9787, EC 2.8.1.7
   L-Cysteine + a [ThiI sulfur-carrier protein]-L-cysteine -> L-Alanine + a ThiI persulfide  (cytosol)
   Genes: k141_40_14408_13347 or k141_65_73766_74920
2. RXN-9788, EC 2.8.1.7
   2 Reducedferredoxin + a ThiI persulfide + Adenylated-ThiS-Proteins -> AMP + 2 Oxidizedferredoxin + a [ThiI sulfur-carrier protein]-L-cysteine + C-terminal Gly-NH-CH(2)-C(O)SH residue  (cytosol)
   Genes: k141_40_14408_13347 or k141_65_73766_74920
Subsystem: molybdopterin biosynthesis

1. RXN-9787, EC 2.8.1.7
   L-Cysteine + a [ThiI sulfur-carrier protein]-L-cysteine -> L-Alanine + a ThiI persulfide  (cytosol)
   Genes: k141_40_14408_13347 or k141_65_73766_74920
2. RXN-9788, EC 2.8.1.7
   2 Reducedferredoxin + a ThiI persulfide + Adenylated-ThiS-Proteins -> AMP + 2 Oxidizedferredoxin + a [ThiI sulfur-carrier protein]-L-cysteine + C-terminal Gly-NH-CH(2)-C(O)SH residue  (cytosol)
   Genes: k141_40_14408_13347 or k141_65_73766_74920
Subsystem: [2Fe-2S] iron-sulfur cluster biosynthesis

1. RXN-9787, EC 2.8.1.7
   L-Cysteine + a [ThiI sulfur-carrier protein]-L-cysteine -> L-Alanine + a ThiI persulfide  (cytosol)
   Genes: k141_40_14408_13347 or k141_65_73766_74920
2. RXN-9788, EC 2.8.1.7
   2 Reducedferredoxin + a ThiI persulfide + Adenylated-ThiS-Proteins -> AMP + 2 Oxidizedferredoxin + a [ThiI sulfur-carrier protein]-L-cysteine + C-terminal Gly-NH-CH(2)-C(O)SH residue  (cytosol)
   Genes: k141_40_14408_13347 or k141_65_73766_74920
Subsystem: tRNA-uridine 2-thiolation and selenation (bacteria)

1. RXN-9787, EC 2.8.1.7
   L-Cysteine + a [ThiI sulfur-carrier protein]-L-cysteine -> L-Alanine + a ThiI persulfide  (cytosol)
   Genes: k141_40_14408_13347 or k141_65_73766_74920
2. RXN-9788, EC 2.8.1.7
   2 Reducedferredoxin + a ThiI persulfide + Adenylated-ThiS-Proteins -> AMP + 2 Oxidizedferredoxin + a [ThiI sulfur-carrier protein]-L-cysteine + C-terminal Gly-NH-CH(2)-C(O)SH residue  (cytosol)
   Genes: k141_40_14408_13347 or k141_65_73766_74920
Subsystem: bis(guanylyl molybdopterin) cofactor sulfurylation

1. RXN-9787, EC 2.8.1.7
   L-Cysteine + a [ThiI sulfur-carrier protein]-L-cysteine -> L-Alanine + a ThiI persulfide  (cytosol)
   Genes: k141_40_14408_13347 or k141_65_73766_74920
2. RXN-9788, EC 2.8.1.7
   2 Reducedferredoxin + a ThiI persulfide + Adenylated-ThiS-Proteins -> AMP + 2 Oxidizedferredoxin + a [ThiI sulfur-carrier protein]-L-cysteine + C-terminal Gly-NH-CH(2)-C(O)SH residue  (cytosol)
   Genes: k141_40_14408_13347 or k141_65_73766_74920
Subsystem: cytidylyl molybdenum cofactor sulfurylation

1. 3beta-hydroxycholanate 3-dehydrogenase (NAD+) forming isoLCA, EC 1.1.1.391
   NAD + Isolithocholate <-> H+ + NADH + 3-Oxo-5beta-cholanate  (cytosol)
   Genes: k141_30_12896_12036
2. 3beta-hydroxycholanate 3-dehydrogenase (NAD+) forming isoDCA, EC 1.1.1.391
   NAD + 3beta,12alpha-dihydroxy-5beta-cholan-24-oate <-> H+ + NADH + (5beta,12alpha)-12-hydroxy-3-oxocholan-24-oate  (cytosol)
   Genes: k141_30_12896_12036
Subsystem: Dummy subsystem

1. acetate reversible transport via proton symport, EC 2.A.1.13.-
   H+ [extracellular space] + Acetate [extracellular space] <-> H+ [cytosol] + Acetate [cytosol]
2. L-alanine transport in via proton symport
   H+ [extracellular space] + L-Alanine [extracellular space] <-> H+ [cytosol] + L-Alanine [cytosol]
Subsystem: Transport, Inner Membrane

1. ATP:riboflavin 5'-phosphotransferase, EC 2.7.1.26
   ATP + Riboflavin -> ADP + H+ + FMN  (cytosol)
2. ATP:FMN adenylyltransferase, EC 2.7.7.2
   ATP + FMN <-> PPi + FAD  (cytosol)
Subsystem: Riboflavin metabolism

1. Adenosine 3',5'-bisphosphate 3'-phosphohydrolase, EC 3.1.3.7
   H2O + Adenosine 3-5-bisphosphate -> Phosphate + AMP  (cytosol)
Subsystem: Cysteine Metabolism

1. L-Alanine:2-oxoglutarate aminotransferase, EC 2.6.1.2
   2-Oxoglutarate + L-Alanine <-> Pyruvate + L-Glutamate  (cytosol)
2. L-Asparagine amidohydrolase, EC 3.5.1.1, 3.5.1.38
   H2O + L-Asparagine -> L-Aspartate + NH3  (cytosol)
Subsystem: Alanine, aspartate and glutamate metabolism

1. glutamate racemase, EC 5.1.1.3
   L-Glutamate <-> D-Glutamate  (cytosol)
Subsystem: D-Glutamine and D-glutamate metabolism

1. diphosphate:acetate phosphotransferase, EC 2.7.2.12
   PPi + Acetate <-> Phosphate + Acetylphosphate  (cytosol)
Subsystem: Pyruvate metabolism

1. GTP 7,8-8,9-dihydrolase, EC 3.5.4.16
   H2O + GTP -> 2 H+ + Formate + 7,8-Dihydroneopterin 3'-triphosphate  (cytosol)
Subsystem: superpathway of chorismate metabolism

1. L-Glutamate:L-cysteine gamma-ligase (ADP-forming), EC 6.3.2.2
   ATP + L-Glutamate + L-Cysteine -> ADP + Phosphate + H+ + gamma-Glutamylcysteine  (cytosol)
2. gamma-L-Glutamyl-L-cysteine:glycine ligase (ADP-forming), EC 6.3.2.3
   ATP + Glycine + gamma-Glutamylcysteine -> ADP + Phosphate + H+ + GSH  (cytosol)
Subsystem: Glutathione metabolism

1. methanol:NAD+ oxidoreductase, EC 1.1.1.244
   NAD + Methanol <-> H+ + NADH + Formaldehyde  (cytosol)
2. carbon-monoxide,water:ferredoxin oxidoreductase, EC 1.2.7.4
   H2O + 2 Oxidizedferredoxin + CO <-> 3 H+ + CO2 + 2 Reducedferredoxin  (cytosol)
Subsystem: Methane metabolism

1. ATP:thiamine diphosphotransferase, EC 2.7.6.2
   ATP + Thiamin -> H+ + AMP + TPP  (cytosol)
Subsystem: Thiamine metabolism

1. L-phenylalanine:pyruvate aminotransferase, EC 2.6.1.58
   Pyruvate + L-Phenylalanine <-> L-Alanine + Phenylpyruvate  (cytosol)
Subsystem: Phenylalanine metabolism

1. sn-Glycerol-3-phosphate:NAD+ 2-oxidoreductase, EC 1.1.1.8, 1.1.1.94
   H+ + NADH + Glycerone-phosphate -> NAD + Glycerol-3-phosphate  (cytosol)
Subsystem: Glycerophospholipid metabolism

1. D-Glucitol:NAD+ 2-oxidoreductase, EC 1.1.1.14
   NAD + Sorbitol <-> H+ + NADH + D-Fructose  (cytosol)
2. ATP:D-fructose 6-phosphotransferase, EC 2.7.1.1, 2.7.1.4
   ATP + D-Fructose -> ADP + H+ + 6-O-phosphonato-beta-D-fructofuranose  (cytosol)
Subsystem: Fructose and mannose metabolism

1. 5,6,7,8-Tetrahydrofolate:NAD+ oxidoreductase, EC 1.5.1.3, 1.5.1.4
   NAD + Tetrahydrofolate <-> H+ + NADH + Dihydrofolate  (cytosol)
Subsystem: One carbon pool by folate

1. D-arabinose aldose-ketose-isomerase, EC 5.3.1.3
   D-Arabinose <-> D-Ribulose  (cytosol)
Subsystem: D-arabinose degradation II

1. 4-methyl-2-oxopentanoate:NAD+ oxidoreductase (CoA-mehtylpropanoylating), EC 1.2.1.25
   CoA + NAD + 4MOP -> CO2 + NADH + Isovaleryl-CoA  (cytosol)
Subsystem: L-leucine degradation I

1. ATP:pyridoxine 5'-phosphotransferase, EC 2.7.1.-, 2.7.1.35
   ATP + Pyridoxol -> ADP + H+ + Pyridoxine phosphate  (cytosol)
Subsystem: Vitamin B6 metabolism

1. L-Isoleucine:2-oxoglutarate aminotransferase, EC 2.6.1.42
   2-Oxoglutarate + L-Isoleucine <-> L-Glutamate + 3MOP  (cytosol)
Subsystem: Valine, leucine and isoleucine degradation

1. dTTP:alpha-D-glucose-1-phosphate thymidylyltransferase, EC 2.7.7.24
   TTP + Glucose-1-phosphate <-> PPi + dTDPglucose  (cytosol)
2. dTDPglucose 4,6-hydro-lyase, EC 4.2.1.46
   dTDPglucose -> H2O + dTDP-4-oxo-6-deoxy-D-glucose  (cytosol)
Subsystem: Streptomycin biosynthesis

1. (S)-3-methyl-2-oxopentanoate:NAD+ 2-oxidoreductase (CoA-methylbutanoylating), EC 1.2.1.25
   CoA + NAD + 3MOP -> CO2 + NADH + 2-Methylbutyryl-CoA  (cytosol)
Subsystem: L-isoleucine degradation I

1. UDP-N-acetylmuramoyl-L-alanyl-D-glutamyl-meso-2,6-diaminoheptanedioate:D-alanyl-D-alanine ligase(ADP-forming), EC 6.3.2.10
   ATP + Ala-Ala + UDP-N-acetylmuramoyl-L-alanyl-D-gamma-glutamyl-meso-2-6-diaminopimelate -> ADP + Phosphate + H+ + UDP-N-acetylmuramoyl-L-alanyl-D-glutamyl-6-carboxy-L-lysyl-D-alanyl- D-alanine  (cytosol)
Subsystem: Lysine biosynthesis

1. Undecaprenyl-diphosphate phosphohydrolase, EC 3.6.1.27
   H2O + Bactoprenyl diphosphate -> Phosphate + 2 H+ + Undecaprenylphosphate  (cytosol)
Subsystem: Peptidoglycan biosynthesis

1. S-adenosyl-L-methionine:N,N-dimethylglycine N-methyltransferase, EC 2.1.1.-, 2.1.1.157, 2.1.1.161
   H+ + S-Adenosyl-homocysteine + BET -> S-Adenosyl-L-methionine + Dimethylglycine  (cytosol)
Subsystem: glycine betaine biosynthesis IV (from glycine)

1. heptosyltransferase I (LPS core synthesis), EC 2.4.-.-
   kdo2-lipid a + ADP-L-glycero-D-manno-heptose -> ADP + heptosyl-kdo2-lipidA  (cytosol)
2. heptosyltransferase II (LPS core synthesis), EC 2.-.-.-
   ADP-L-glycero-D-manno-heptose + heptosyl-kdo2-lipidA <-> ADP + heptosyl-heptosyl-kdo2-lipidA  (cytosol)
Subsystem: Lipid A-core biosynthesis (E. coli K-12)

1. acyl-CoA:sn-glycerol-3-phosphate 1-O-acyltransferase, EC 2.3.1.15
   Glycerol-3-phosphate + strcoa -> CoA + 1-octadecanoyl-sn-glycerol 3-phosphate  (cytosol)
Subsystem: superpathway of phospholipid biosynthesis I (bacteria)

1. diaminopimelate dehydrogenase
   2 H+ + NADPH + tetrahydrodipicolinate + NH3 <-> NADP + meso-2,6-Diaminopimelate  (cytosol)
Subsystem: Threonine and Lysine Metabolism

1. UDP-glucose:D-fructose-6-phosphate 2-alpha-D-glucosyltransferase, EC 2.4.1.14
   6-O-phosphonato-beta-D-fructofuranose + UDP-glucose <-> UDP + 6-Phosphosucrose  (cytosol)
Subsystem: Starch and sucrose metabolism

1. dTDP-6-deoxy-L-mannose:NADP+ 4-oxidoreductase (3,5-epimerizing), EC 1.1.1.-
   NADP + dTDP-rhamnose <-> H+ + NADPH + dTDP-4-oxo-6-deoxy-D-glucose  (cytosol)
Subsystem: Polyketide sugar unit biosynthesis

1. 5-deoxyadenosine phosphorylase
   Phosphate + 5'-Deoxyadenosine -> Adenine + 5-Deoxyribose-1-phosphate  (cytosol)
Subsystem: 5'-deoxyadenosine degradation I

1. Formaldehyde:NAD+ oxidoreductase, EC 1.2.1.46
   H2O + NAD + Formaldehyde -> 2 H+ + Formate + NADH  (cytosol)
Subsystem: Chloroalkane and chloroalkene degradation